387090.0 (lanl/friendlyNets): Folate biosynthesis
Organism: Phocaeicola coprophilus
14 reactions and 13 genes.
The model file names no subsystems; reactions are grouped by the subsystem or pathway that their identifiers have in BiGG, VMH, KEGG or MetaCyc, so a group may be only a fragment of its pathway.

reaction | equation | compartment | EC | gene rule | PMID
rxn01257_c0: chorismate:L-glutamine aminotransferase | L-Glutamine + Chorismate <-> L-Glutamate + ADC | cytosol | 2.6.1.85 | QRO26387.1 or QRO25304.1 | -
rxn01603_c0: 7,8-dihydropteroate:L-glutamate ligase (ADP-forming) | ATP + L-Glutamate + Dihydropteroate -> ADP + Phosphate + H+ + Dihydrofolate | cytosol | 6.3.2.12, 6.3.2.17 | QRO23621.1 and QRO23621.1 | -
rxn00689_c0: Tetrahydrofolate:L-glutamate gamma-ligase (ADP-forming) | ATP + L-Glutamate + Tetrahydrofolate -> THF-L-glutamate + ADP + Phosphate + H+ | cytosol | 6.3.2.17 | QRO23621.1 | -
rxn03841_c0: 4-amino-4-deoxychorismate pyruvate-lyase | ADC -> Pyruvate + H+ + ABEE | cytosol | 4.1.3.38 | QRO25601.1 | -
rxn02201_c0: 2-amino-4-hydroxy-6-hydroxymethyl-7,8-dihydropteridine-diphosphate:4-aminobenzoate 2-amino-4-hydroxydihydropteridine-6-methenyltransferase | ABEE + 2-Amino-4-hydroxy-6-hydroxymethyl-7-8-dihydropteridinediphosphate -> PPi + H+ + Dihydropteroate | cytosol | 2.5.1.15 | QRO24030.1 or QRO25875.1 or QRO24210.1 | -
rxn02200_c0: 2-amino-4-hydroxy-6-hydroxymethyl-7,8-dihydropteridine:4-aminobenzoate 2-amino-4-hydroxydihydropteridine-6-methenyltransferase | ABEE + 6-hydroxymethyl dihydropterin <-> H2O + Dihydropteroate | cytosol | 2.5.1.15 | QRO24030.1 or QRO25875.1 or QRO24210.1 | -
rxn00302_c0: GTP 8,9-hydrolase | H2O + GTP -> Formamidopyrimidine nucleoside triphosphate | cytosol | 3.5.4.16 | QRO24667.1 | -
rxn03419_c0: formamidopyrimidine nucleoside triphosphate amidohydrolase | Formamidopyrimidine nucleoside triphosphate + H2O <-> 2,5-Diaminopyrimidine nucleoside triphosphate + Formate + H+ | cytosol | 3.5.4.16 | QRO24667.1 | -
rxn03421_c0: 2,5-Diaminopyrimidine nucleoside triphosphate mutase | 2,5-Diaminopyrimidine nucleoside triphosphate <-> 2,5-Diamino-6-(5'-triphosphoryl-3',4'-trihydroxy-2'-oxopentyl)- amino-4-oxopyrimidine | cytosol | 3.5.4.16 | QRO24667.1 | -
rxn03174_c0: 2-Amino-4-hydroxy-6-(erythro-1,2,3-trihydroxypropyl) dihydropteridine triphosphate hydrolase | 2,5-Diamino-6-(5'-triphosphoryl-3',4'-trihydroxy-2'-oxopentyl)- amino-4-oxopyrimidine -> 7,8-Dihydroneopterin 3'-triphosphate + H2O | cytosol | 3.5.4.16 | QRO24667.1 or QRO25860.1 | -
rxn03167_c0: 2-Amino-4-hydroxy-6-(erythro-1,2,3-trihydroxypropyl) dihydropteridine triphosphate phosphohydrolase (alkaline optimum) | 3 H2O + 7,8-Dihydroneopterin 3'-triphosphate -> 3 Phosphate + 3 H+ + Dihydroneopterin | cytosol | 3.1.3.1 | QRO24603.1 or QRO23333.1 | -
rxn02504_c0: 2-amino-4-hydroxy-6-(D-erythro-1,2,3-trihydroxypropyl)-7,8-dihydropteridine glycolaldehyde-lyase | Dihydroneopterin <-> Glycolaldehyde + 6-hydroxymethyl dihydropterin | cytosol | 4.1.2.25 | QRO23469.1 | -
rxn02503_c0: ATP:2-amino-4-hydroxy-6-hydroxymethyl-7,8-dihydropteridine 6'-pyrophosphotransferase | ATP + 6-hydroxymethyl dihydropterin -> AMP + H+ + 2-Amino-4-hydroxy-6-hydroxymethyl-7-8-dihydropteridinediphosphate | cytosol | 2.7.6.3 | QRO25875.1 or QRO24210.1 | -
rxn07436_c0: 7-aminomethyl-7-carbaguanine:NADP+ oxidoreductase | Base Q + 2 NADP <-> 7-Cyano-7-deazaguanine + 2 NADPH + 3 H+ | cytosol | 1.7.1.13 | QRO26341.1 | -